Valine, leucine and isoleucine biosynthesis - Novosphingobium sp. BL-52-GroH
KEGG pathway novb00290
Organism: Novosphingobium sp. BL-52-GroH (Prokaryotes > Bacteria > Alphaproteobacteria > Novosphingobium)
Projected from a reference pathway through KEGG orthologs, so not all of it need apply to this organism.
Only part of this genome's gene assignments is listed here.
Class: Metabolism > Amino acid metabolism

Valine/isoleucine biosynthesis, pyruvate => valine / 2-oxobutanoate => isoleucine (module M00019, complete in this genome)
1) Pyruvate => (S)-2-Acetolactate. (S)-2-Acetolactate + CO2 <=> 2 Pyruvate (R00226, EC 2.2.1.6). Catalysed by acetolactate synthase I/II/III large subunit: ilvB (ACFFDA_13380); acetolactate synthase I/III small subunit: ilvN (ACFFDA_13375).
2) (S)-2-Acetolactate <=> 3-Hydroxy-3-methyl-2-oxobutanoic acid (R05071, EC 1.1.1.86). Catalysed by ketol-acid reductoisomerase: ilvC (ACFFDA_13370).
3) 3-Hydroxy-3-methyl-2-oxobutanoic acid <=> (R)-2,3-Dihydroxy-3-methylbutanoate. (R)-2,3-Dihydroxy-3-methylbutanoate + NADP+ <=> 3-Hydroxy-3-methyl-2-oxobutanoic acid + NADPH + H+ (R04440, EC 1.1.1.86). Catalysed by ketol-acid reductoisomerase: ilvC.
Alternative to steps 2-3: (S)-2-Acetolactate => (R)-2,3-Dihydroxy-3-methylbutanoate. (R)-2,3-Dihydroxy-3-methylbutanoate + NADP+ <=> (S)-2-Acetolactate + NADPH + H+ (R04439, EC 1.1.1.86). Catalysed by ketol-acid reductoisomerase: ilvC.
4) (R)-2,3-Dihydroxy-3-methylbutanoate => 3-Methyl-2-oxobutanoic acid. (R)-2,3-Dihydroxy-3-methylbutanoate <=> 3-Methyl-2-oxobutanoic acid + H2O (R04441, EC 4.2.1.9). Catalysed by dihydroxy-acid dehydratase: ilvD (ACFFDA_29480).
5) 3-Methyl-2-oxobutanoic acid => L-Valine. Reaction R01214.
6) New starting compound: 2-Oxobutanoate => (S)-2-Aceto-2-hydroxybutanoate. Pyruvate + 2-Oxobutanoate <=> (S)-2-Aceto-2-hydroxybutanoate + CO2 (R08648, EC 2.2.1.6). Catalysed by acetolactate synthase I/II/III large subunit: ilvB; acetolactate synthase I/III small subunit: ilvN.
7) (S)-2-Aceto-2-hydroxybutanoate <=> (R)-3-Hydroxy-3-methyl-2-oxopentanoate (R05069, EC 1.1.1.86). Catalysed by ketol-acid reductoisomerase: ilvC.
8) (R)-3-Hydroxy-3-methyl-2-oxopentanoate <=> (R)-2,3-Dihydroxy-3-methylpentanoate. (R)-2,3-Dihydroxy-3-methylpentanoate + NADP+ <=> (R)-3-Hydroxy-3-methyl-2-oxopentanoate + NADPH + H+ (R05068, EC 1.1.1.86). Catalysed by ketol-acid reductoisomerase: ilvC.
9) (R)-2,3-Dihydroxy-3-methylpentanoate => (S)-3-Methyl-2-oxopentanoic acid. (R)-2,3-Dihydroxy-3-methylpentanoate <=> (S)-3-Methyl-2-oxopentanoic acid + H2O (R05070, EC 4.2.1.9). Catalysed by dihydroxy-acid dehydratase: ilvD.
10) (S)-3-Methyl-2-oxopentanoic acid => L-Isoleucine. Reaction R02199.

Leucine biosynthesis, 2-oxoisovalerate => 2-oxoisocaproate (module M00432, complete in this genome)
1) 3-Methyl-2-oxobutanoic acid + Acetyl-CoA => alpha-Isopropylmalate. alpha-Isopropylmalate + CoA <=> Acetyl-CoA + 3-Methyl-2-oxobutanoic acid + H2O (R01213, EC 2.3.3.13). Catalysed by 2-isopropylmalate synthase: leuA (ACFFDA_15140).
2) alpha-Isopropylmalate <=> (2R,3S)-3-Isopropylmalate. alpha-Isopropylmalate <=> 2-Isopropylmaleate + H2O (R03968, EC 4.2.1.33). Catalysed by 3-isopropylmalate/(R)-2-methylmalate dehydratase small subunit: leuD (ACFFDA_18865), leuD (ACFFDA_24880), leuD (ACFFDA_28285). Then: (2R,3S)-3-Isopropylmalate <=> 2-Isopropylmaleate + H2O (R04001, EC 4.2.1.33). Catalysed by 3-isopropylmalate/(R)-2-methylmalate dehydratase small subunit: leuD.
3) (2R,3S)-3-Isopropylmalate => 4-Methyl-2-oxopentanoate. (2R,3S)-3-Isopropylmalate + NAD+ <=> (2S)-2-Isopropyl-3-oxosuccinate + NADH + H+ (R04426, EC 1.1.1.85). Catalysed by 3-isopropylmalate dehydrogenase: leuB (ACFFDA_28885). Then: 4-Methyl-2-oxopentanoate + CO2 <=> (2S)-2-Isopropyl-3-oxosuccinate (R01652). Non-enzymatic.

Further reactions
(R)-2-Methylmalate => 2-Methylmaleate. (R)-2-Methylmalate <=> 2-Methylmaleate + H2O (R03896, EC 4.2.1.35). Catalysed by 3-isopropylmalate/(R)-2-methylmalate dehydratase small subunit: leuD.
2-Methylmaleate => D-erythro-3-Methylmalate. 2-Methylmaleate + H2O <=> D-erythro-3-Methylmalate (R03898, EC 4.2.1.35). Catalysed by 3-isopropylmalate/(R)-2-methylmalate dehydratase small subunit: leuD.
D-erythro-3-Methylmalate => 2-Oxobutanoate. 2-Oxobutanoate + CO2 + NADH + H+ <=> D-erythro-3-Methylmalate + NAD+ (R00994, EC 1.1.1.85). Catalysed by 3-isopropylmalate dehydrogenase: leuB.

Modules complete in this genome
Valine/isoleucine biosynthesis, pyruvate => valine / 2-oxobutanoate => isoleucine (M00019)
Isoleucine biosynthesis, threonine => 2-oxobutanoate => isoleucine (M00570)
Leucine biosynthesis, 2-oxoisovalerate => 2-oxoisocaproate (M00432)
